KBase model GCF_000015345.1: Peptidoglycan biosynthesis
Organism: Dichelobacter nodosus VCS1703A
5 reactions and 3 genes.
The model file names no subsystems; reactions are grouped by the subsystem or pathway that their identifiers have in BiGG, VMH, KEGG or MetaCyc, so a group may be only a fragment of its pathway.

- H2O + Bactoprenyl diphosphate → Phosphate + 2 H+ + Undecaprenylphosphate in the cytosol. Undecaprenyl-diphosphate phosphohydrolase (EC 3.6.1.27), encoded by DNO_RS01410. KEGG R05627.
- Undecaprenylphosphate + UDPMurAc(oyl-L-Ala-D-gamma-Glu-L-Lys-D-Ala-D-Ala) ⇌ UMP + MurAc(oyl-L-Ala-D-gamma-Glu-L-Lys-D-Ala-D-Ala)-diphospho- undecaprenol in the cytosol. UDPMurAc(oyl-L-Ala-D-gamma-Glu-L-Lys-D-Ala-D-Ala):undecaprenyl-phosphate phospho-N-acetylmuramoyl-pentapeptide-transferase (EC 2.7.8.13), encoded by mraY [DNO_RS04845]. KEGG R05629.
- Undecaprenylphosphate + UDP-N-acetylmuramoyl-L-alanyl-D-glutamyl-6-carboxy-L-lysyl-D-alanyl- D-alanine ⇌ UMP + Undecaprenyl-diphospho-N-acetylmuramoyl-L-alanyl-D-glutamyl-meso-2-6-diaminopimeloyl-D-alanyl-D-alanine in the cytosol. UDP-N-acetylmuramoyl-L-alanyl-gamma-D-glutamyl-meso-2,6-diaminopimeloyl-D-alanyl-D-alanine:undecaprenyl-phosphate phospho-N-acetylmuramoyl-pentapeptide-transferase (EC 2.7.8.13), encoded by mraY [DNO_RS04845]. KEGG R05630.
- UDP-N-acetylglucosamine + Undecaprenyl-diphospho-N-acetylmuramoyl-L-alanyl-D-glutamyl-meso-2-6-diaminopimeloyl-D-alanyl-D-alanine ⇌ UDP + Undecaprenyl-diphospho-N-acetylmuramoyl--N-acetylglucosamine-L-ala-D-glu-meso-2-6-diaminopimeloyl-D-ala-D-ala in the cytosol. UDP-N-acetyl-D-glucosamine:undecaprenyl-diphospho-N-acetylmuramoyl-L-alanyl-gamma-D-glutamyl-meso-2,6-diaminopimeloyl-D-alanyl-D-alanine 4-beta-N-acetylglucosaminlytransferase (EC 2.4.1.227), encoded by murG [DNO_RS04830]. KEGG R05032.
- UDP-N-acetylglucosamine + MurAc(oyl-L-Ala-D-gamma-Glu-L-Lys-D-Ala-D-Ala)-diphospho- undecaprenol ⇌ UDP + Undecaprenyl-diphospho-N-acetylmuramoyl-(N-acetylglucosamine)-L-alanyl-gamma-D-glutamyl-L-lysyl-D-alanyl-D-alanine in the cytosol. UDP-N-acetyl-D-glucosamine:N-acetyl-alpha-D-muramyl(oyl-L-Ala-gamma-D-Glu-L-Lys-D-Ala-D-Ala)-diphosphoundecaprenol 4-beta-N-acetylglucosaminlytransferase (EC 2.4.1.227), encoded by murG [DNO_RS04830]. KEGG R05662.